# Cardiolipin Biosynthesis CL(16:0/22:6(4Z,7Z,10Z,13Z,16Z,19Z)/18:1(11Z)/22:6(4Z,7Z,10Z,13Z,16Z,19Z)) (SMP0077659, PW078675)

Organism: Bos taurus
Category: Metabolic

## Reactions
1. NADH + Dihydroxyacetone phosphate + Hydrogen Ion => NAD + Glycerol 3-phosphate; catalysed by Glycerol-3-phosphate dehydrogenase [NAD(+)], cytoplasmic (GPD1)
2. Palmityl-CoA + Glycerol 3-phosphate => Coenzyme A + LPA(16:0/0:0); catalysed by Dihydroxyacetone phosphate acyltransferase (GNPAT)
3. Docosahexaenoyl-CoA + LPA(16:0/0:0) => Coenzyme A + PA(16:0/22:6(4Z,7Z,10Z,13Z,16Z,19Z)); catalysed by 1-acyl-sn-glycerol-3-phosphate acyltransferase delta (AGPAT4)
4. Transport: PA(16:0/22:6(4Z,7Z,10Z,13Z,16Z,19Z)) [Mitochondrial Outer Membrane] => PA(16:0/22:6(4Z,7Z,10Z,13Z,16Z,19Z)) [Mitochondrial Inner Membrane]
5. Cytidine triphosphate + PA(16:0/22:6(4Z,7Z,10Z,13Z,16Z,19Z)) => CDP-DG(16:0/22:6(4Z,7Z,10Z,13Z,16Z,19Z)) + Pyrophosphate; catalysed by Phosphatidate cytidylyltransferase 2 (CDS2); EC 2.7.7.41
6. CDP-DG(16:0/22:6(4Z,7Z,10Z,13Z,16Z,19Z)) + Glycerol 3-phosphate => Cytidine monophosphate + PGP(16:0/22:6(4Z,7Z,10Z,13Z,16Z,19Z)); catalysed by CDP-diacylglycerol--glycerol-3-phosphate 3-phosphatidyltransferase, mitochondrial (PGS1); EC 2.7.8.5
7. Water + PGP(16:0/22:6(4Z,7Z,10Z,13Z,16Z,19Z)) => PG(16:0/22:6(4Z,7Z,10Z,13Z,16Z,19Z)) + Phosphate; catalysed by Protein tyrosine phosphatase, mitochondrial 1 (PTPMT1)
8. CDP-DG(18:1(11Z)/22:6(4Z,7Z,10Z,13Z,16Z,19Z)) + PG(16:0/22:6(4Z,7Z,10Z,13Z,16Z,19Z)) => Cytidine monophosphate + CL(16:0/22:6(4Z,7Z,10Z,13Z,16Z,19Z)/18:1(11Z)/22:6(4Z,7Z,10Z,13Z,16Z,19Z)); catalysed by CRLS1 protein (CRLS1)

## Linked pathways
Glycolysis via Dihydroxyacetone phosphate

## Proteins
Glycerol-3-phosphate dehydrogenase [NAD(+)], cytoplasmic (GPD1, Q5EA88); Phosphatidate cytidylyltransferase 2 (CDS2, A0JNC1); Dihydroxyacetone phosphate acyltransferase (GNPAT, A4IF87); CDP-diacylglycerol--glycerol-3-phosphate 3-phosphatidyltransferase, mitochondrial (PGS1, Q2KJ28); CRLS1 protein (CRLS1, A5PJS7); Protein tyrosine phosphatase, mitochondrial 1 (PTPMT1, Q2NKZ7); 1-acyl-sn-glycerol-3-phosphate acyltransferase delta (AGPAT4, Q5E9R2)

## Metabolites
CDP-DG(16:0/22:6(4Z,7Z,10Z,13Z,16Z,19Z)); CDP-DG(18:1(11Z)/22:6(4Z,7Z,10Z,13Z,16Z,19Z)); CL(16:0/22:6(4Z,7Z,10Z,13Z,16Z,19Z)/18:1(11Z)/22:6(4Z,7Z,10Z,13Z,16Z,19Z)); Coenzyme A; Cytidine monophosphate; Cytidine triphosphate; Dihydroxyacetone phosphate; Docosahexaenoyl-CoA; Glycerol 3-phosphate; Hydrogen Ion; LPA(16:0/0:0); NAD; NADH; PA(16:0/22:6(4Z,7Z,10Z,13Z,16Z,19Z)); PG(16:0/22:6(4Z,7Z,10Z,13Z,16Z,19Z)); PGP(16:0/22:6(4Z,7Z,10Z,13Z,16Z,19Z)); Palmityl-CoA; Phosphate; Pyrophosphate; Water

## Description
Cardiolipin (CL) is an important component of the inner mitochondrial membrane where it constitutes about 20% of the total lipid composition. It is essential for the optimal function of numerous enzymes that are involved in mitochondrial energy metabolism. (Wikipedia) Cardiolipin biosynthesis occurs mainly in the mitochondria, but there also exists an alternative synthesis route for CDP-diacylglycerol that takes place in the endoplasmic reticulum. This second route may supplement this pathway. All membrane-localized enzymes are coloured dark green in the image. First, dihydroxyacetone phosphate (or glycerone phosphate) from glycolysis is used by the cytosolic enzyme glycerol-3-phosphate dehydrogenase [NAD(+)] to synthesize sn-glycerol 3-phosphate. Second, the mitochondrial outer membrane enzyme glycerol-3-phosphate acyltransferase esterifies an acyl-group to the sn-1 position of sn-glycerol 3-phosphate to form 1-acyl-sn-glycerol 3-phosphate (lysophosphatidic acid or LPA). Third, the enzyme 1-acyl-sn-glycerol-3-phosphate acyltransferase converts LPA into phosphatidic acid (PA or 1,2-diacyl-sn-glycerol 3-phosphate) by esterifying an acyl-group to the sn-2 position of the glycerol backbone. PA is then transferred to the inner mitochondrial membrane to continue cardiolipin synthesis. Fourth, magnesium-dependent phosphatidate cytidylyltransferase catalyzes the conversion of PA into CDP-diacylglycerol. Fifth, CDP-diacylglycerol--glycerol-3-phosphate 3-phosphatidyltransferase synthesizes phosphatidylglycerophosphate (PGP). Sixth, phosphatidylglycerophosphatase and protein-tyrosine phosphatase dephosphorylates PGP to form phosphatidylglycerol (PG). Last, cardiolipin synthase catalyzes the synthesis of cardiolipin by transferring a phosphatidyl group from a second CDP-diacylglycerol to PG. It requires a divalent metal cation cofactor.